Glutathione metabolism in Lactobacillus johnsonii
Subsystem of Lactobacillus johnsonii strain 117q (Tjmoutinho/Lactobacillus), a genome-scale metabolic model of Lactobacillus johnsonii. It holds 3 reactions and 3 genes.
The model file names no subsystems; reactions are grouped by the subsystem or pathway that their identifiers have in BiGG, VMH, KEGG or MetaCyc, so a group may be only a fragment of its pathway.

1. L-cysteinylglycine dipeptidase (rxn00650_c), EC 3.4.11.1, 3.4.11.2, 3.4.11.23
   H2O + Cys-Gly <-> Glycine + L-Cysteine  (cytosol)
   Genes: 33959_._331_._peg_._1571 or 33959_._331_._peg_._1518

2. glutathione gamma-glutamylaminopeptidase (rxn00350_c), EC 2.3.2.2, 3.4.19.13
   L-Glutamate + Cys-Gly -> H2O + GSH  (cytosol)

3. Thiosulfate:thiol sulfurtransferase (rxn06060_c), EC 2.8.1.3
   2 GSH + H2S2O3 <-> H+ + Sulfite + Oxidized glutathione + H2S  (cytosol)
   Genes: 33959_._331_._peg_._1732

Genes: 33959_._331_._peg_._1571, 33959_._331_._peg_._1518, 33959_._331_._peg_._1732